blankName (saracardoso/Metabolic_Models): Blood group biosynthesis
Organism: Homo sapiens
49 reactions and 16 genes.

reaction | equation | compartment | EC | gene rule | PMID
MAR08275 | LacCer pool + UDP-N-acetylglucosamine -> H+ + lc3Cer + UDP | Golgi apparatus | 2.4.1.206 | B3GNT5 | -
MAR08276 | lc3Cer + UDP-galactose -> H+ + lc4Cer + UDP | Golgi apparatus | 2.4.1.- | B3GALT5 | - Closed in the default model.
MAR08262 | GDP-L-fucose + lc4Cer -> GDP + H+ + type I H glycolipid | Golgi apparatus | 2.4.1.69 | FUT1 or FUT2 | - Closed in the default model.
MAR08263 | type I H glycolipid + UDP-N-acetyl-D-galactosamine -> H+ + type I A glycolipid + UDP | Golgi apparatus | - | ABO | - Closed in the default model.
MAR08264 | GDP-L-fucose + type I A glycolipid -> fucacgalfucgalacglcgalgluside heparan sulfate + GDP + H+ | Golgi apparatus | 2.4.1.65 | FUT5 or FUT6 or FUT3 | - Closed in the default model.
MAR08267 | type I H glycolipid + UDP-galactose -> H+ + type I B glycolipid + UDP | Golgi apparatus | 2.4.1.40 | ABO | - Closed in the default model.
MAR08268 | GDP-L-fucose + type I B glycolipid -> fucgalfucgalacglcgalgluside heparan sulfate + GDP + H+ | Golgi apparatus | 2.4.1.65 | FUT5 or FUT6 or FUT3 | - Closed in the default model.
MAR08271 | GDP-L-fucose + type I H glycolipid -> GDP + glycolipid + H+ | Golgi apparatus | 2.4.1.65 | FUT5 or FUT6 or FUT3 | - Closed in the default model.
MAR01118: Fucosyltransferase 3 (Galactoside 3 (4)-L-Fucosyltransferase, Lewis Blood Group Included) 1 | GDP-L-fucose + type I H glycolipid -> GDP + H+ + Leb Glycolipid | Golgi apparatus | 2.4.1.65 | FUT3 | 12424536, 12493760, 1977660 Closed in the default model.
MAR08318 | CMP-N-acetylneuraminate + lc4Cer -> acngalacglcgalgluside heparan sulfate + CMP + H+ | Golgi apparatus | 2.4.99.6 | ST3GAL4 or ST3GAL3 | - Closed in the default model.
MAR08319 | acngalacglcgalgluside heparan sulfate + GDP-L-fucose -> GDP + H+ + IV3Neu5Ac,III4Fuc-Lc4Cer | Golgi apparatus | - | FUT3 | - Closed in the default model.
MAR08277 | lc3Cer + UDP-galactose -> H+ + lactoneotetraosylceramide + UDP | Golgi apparatus | 2.4.1.- | B3GNT3 | -
MAR08278 | lactoneotetraosylceramide + UDP-N-acetylglucosamine -> H+ + nLc5Cer + UDP | Golgi apparatus | 2.4.1.- | B3GNT2 | -
MAR08279 | nLc5Cer [Golgi apparatus] + UDP-galactose [Golgi apparatus] -> H+ [Golgi apparatus] + nLc6Cer [cytosol] + UDP [Golgi apparatus] | several | 2.4.1.- | B3GNT3 | - Closed in the default model.
MAR00081: UDP-GlcNac:Betagal Beta-1, 3-N-Acetylglucosaminyltransferase 3, Golgi Apparatus | nLc5Cer + UDP-galactose -> H+ + nLc6Cer + UDP | Golgi apparatus | - | B3GNT3 | 10072769
MAR08291 | GDP-L-fucose + nLc6Cer -> GDP + H+ + VI2Fuc-nLc6 | Golgi apparatus | 2.4.1.69 | FUT1 or FUT2 | - Closed in the default model.
MAR08292 | UDP-N-acetyl-D-galactosamine + VI2Fuc-nLc6 -> acgalfucgalacglcgal14acglcgalgluside heparan sulfate + H+ + UDP | Golgi apparatus | 2.4.1.40 | ABO | - Closed in the default model.
MAR08293 | acgalfucgalacglcgal14acglcgalgluside heparan sulfate + UDP-galactose -> galacgalfucgalacglcgal14acglcgalgluside heparan sulfate + H+ + UDP | Golgi apparatus | 2.4.1.- | B3GNT3 | - Closed in the default model.
MAR08294 | galacgalfucgalacglcgal14acglcgalgluside heparan sulfate + GDP-L-fucose -> fucgalacgalfucgalacglcgal14acglcgalgluside heparan sulfate + GDP + H+ | Golgi apparatus | 2.4.1.69 | FUT1 or FUT2 | - Closed in the default model.
MAR08295 | fucgalacgalfucgalacglcgal14acglcgalgluside heparan sulfate + UDP-N-acetyl-D-galactosamine -> H+ + type IIIAb + UDP | Golgi apparatus | 2.4.1.40 | ABO | - Closed in the default model.
MAR08298 | UDP-galactose + VI2Fuc-nLc6 -> galfucgalacglcgal14acglcgalgluside heparan sulfate + H+ + UDP | Golgi apparatus | 2.4.1.40 | ABO | - Closed in the default model.
MAR08330 | GDP-L-fucose + VI2Fuc-nLc6 -> fucfucgalacglcgal14acglcgalgluside heparan sulfate + GDP + H+ | Golgi apparatus | 2.4.1.- | FUT9 | - Closed in the default model.
MAR08331 | fucfucgalacglcgal14acglcgalgluside heparan sulfate + GDP-L-fucose -> fucfucfucgalacglcgal14acglcgalgluside heparan sulfate + GDP + H+ | Golgi apparatus | 2.4.1.- | FUT9 | - Closed in the default model.
MAR08305 | nLc6Cer + UDP-N-acetylglucosamine -> H+ + nLc7Cer + UDP | Golgi apparatus | - | B3GNT2 | -
MAR08306 | nLc7Cer + UDP-galactose -> H+ + nLc8Cer + UDP | Golgi apparatus | 2.4.1.- | B3GNT3 | -
MAR08307 | GDP-L-fucose + nLc8Cer -> fucgalacglc13galacglcgal14acglcgalgluside heparan sulfate + GDP + H+ | Golgi apparatus | 2.4.1.- | FUT9 | -
MAR08308 | fucgalacglc13galacglcgal14acglcgalgluside heparan sulfate + GDP-L-fucose -> fucfucgalacglc13galacglcgal14acglcgalgluside heparan sulfate + GDP + H+ | Golgi apparatus | 2.4.1.- | FUT9 | -
MAR08309 | fucfucgalacglc13galacglcgal14acglcgalgluside heparan sulfate + GDP-L-fucose -> fucfucfucgalacglc13galacglcgal14acglcgalgluside heparan sulfate + GDP + H+ | Golgi apparatus | 2.4.1.- | FUT9 | -
MAR08316 | nLc6Cer + UDP-N-acetylglucosamine -> G00077 + H+ + UDP | Golgi apparatus | 2.4.1.150 | GCNT2 | - Closed in the default model.
MAR08317 | G00077 [Golgi apparatus] + UDP-galactose [Golgi apparatus] -> H+ [cytosol] + iso-nLc8Cer [cytosol] + UDP [Golgi apparatus] | several | 2.4.1.- | B3GNT3 | - Closed in the default model.
MAR00082: UDP-GlcNac:Betagal Beta-1, 3-N-Acetylglucosaminyltransferase 3, Golgi Apparatus | G00077 + UDP-galactose -> H+ + UDP + I-Antigen | Golgi apparatus | - | B3GNT3 | 10072769 Closed in the default model.
MAR01083: Galactoside 2-Alpha-L-Fucosyltransferase 1 | 2 GDP-L-fucose + I-Antigen -> fucfucgalacglcgalacglcgal14acglcgalgluside heparan sulfate + 2 GDP + 2 H+ | Golgi apparatus | 2.4.1.69 | FUT1 | 2118655 Closed in the default model.
MAR08302 | fucfucgalacglcgalacglcgal14acglcgalgluside heparan sulfate + 2 UDP-galactose -> galgalfucfucgalacglcgalacglcgal14acglcgalgluside heparan sulfate + 2 H+ + 2 UDP | Golgi apparatus | 2.4.1.40 | ABO | - Closed in the default model.
MAR08332 | GDP-L-fucose + nLc6Cer -> GDP + H+ + V3Fuc-nLc6Cer | Golgi apparatus | 2.4.1.- | FUT9 | - Closed in the default model.
MAR08333 | GDP-L-fucose + V3Fuc-nLc6Cer -> fucfuc132galacglcgal14acglcgalgluside heparan sulfate + GDP + H+ | Golgi apparatus | 2.4.1.- | FUT9 | - Closed in the default model.
MAR08334 | GDP-L-fucose + nLc6Cer -> GDP + H+ + III3Fuc-nLc6Cer | Golgi apparatus | 2.4.1.- | FUT9 | - Closed in the default model.
MAR08337 | CMP-N-acetylneuraminate + nLc6Cer -> CMP + H+ + VI3NeuAc-nLc6Cer | Golgi apparatus | 2.4.99.10 | ST3GAL6 | - Closed in the default model.
MAR08280 | GDP-L-fucose + lactoneotetraosylceramide -> GDP + H+ + type II H glycolipid | Golgi apparatus | 2.4.1.69 | FUT1 or FUT2 | - Closed in the default model.
MAR08281 | type II H glycolipid + UDP-galactose -> galfuc12gal14acglcgalgluside heparan sulfate + H+ + UDP | Golgi apparatus | 2.4.1.40 | ABO | - Closed in the default model.
MAR08284 | type II H glycolipid + UDP-N-acetyl-D-galactosamine -> acgalfuc12gal14acglcgalgluside heparan sulfate + H+ + UDP | Golgi apparatus | 2.4.1.40 | ABO | - Closed in the default model.
MAR08285 | acgalfuc12gal14acglcgalgluside heparan sulfate + UDP-galactose -> galacgalfuc12gal14acglcgalgluside heparan sulfate + H+ + UDP | Golgi apparatus | 2.4.1.- | B3GNT3 | - Closed in the default model.
MAR08286 | galacgalfuc12gal14acglcgalgluside heparan sulfate + GDP-L-fucose -> GDP + H+ + type III H glycolipid | Golgi apparatus | 2.4.1.69 | FUT1 or FUT2 | - Closed in the default model.
MAR08288 | type III H glycolipid + UDP-N-acetyl-D-galactosamine -> H+ + type III A glycolipid + UDP | Golgi apparatus | 2.4.1.40 | ABO | - Closed in the default model.
MAR08287 | GDP-L-fucose + type II H glycolipid -> GDP + glycolipid + H+ | Golgi apparatus | 2.4.1.- | FUT9 | - Closed in the default model.
MAR01141: Alpha- (1, 3)-Fucosyltransferase | GDP-L-fucose + type II H glycolipid -> GDP + H+ + Ley Glycolipid | Golgi apparatus | 2.4.1.152 | FUT9 | 10386598 Closed in the default model.
MAR08322 | GDP-L-fucose + lactoneotetraosylceramide -> GDP + H+ + lacto-N-fucopentaosyl-III-ceramide | Golgi apparatus | 2.4.1.- | FUT9 | - Closed in the default model.
MAR08325 | CMP-N-acetylneuraminate + lactoneotetraosylceramide -> CMP + H+ + sialyl-3-paragloboside | Golgi apparatus | 2.4.99.10 | ST3GAL6 | - Closed in the default model.
MAR08326 | GDP-L-fucose + sialyl-3-paragloboside -> GDP + H+ + IV3NeuAc,III3Fuc-nLc4Cer | Golgi apparatus | 2.4.1.- | FUT9 | - Closed in the default model.
MAR08327 | CMP-N-acetylneuraminate + sialyl-3-paragloboside -> 3,8-LD1 + CMP + H+ | Golgi apparatus | 2.4.99.- | ST8SIA5 | - Closed in the default model.